One subsystem of Microcystis_aeruginosa_PCC_9701_net_KBase_model (jackmeersman/ComputationalBiologyResearch), a genome-scale metabolic model of Microcystis aeruginosa PCC 9701: 19 reactions and 3 genes.
The model file names no subsystems; reactions are grouped by the subsystem or pathway that their identifiers have in BiGG, VMH, KEGG or MetaCyc, so a group may be only a fragment of its pathway.

1. 1 1 dichloroethylene epoxide glutathione S chloroepoxyethyltransferase 2 S glutathionylacetyl chloride forming, EC 2.5.1.18
   GSH + 2,2-Dichlorooxirane <-> H+ + Cl- + 2-(S-Glutathionyl)acetyl chloride  (cytosol_0)
   Genes: kb|g.27461.CDS.1761

2. chloroacetyl chloride glutathione S chloroacetyltransferase, EC 2.5.1.18
   GSH + Chloroacetyl chloride <-> H+ + Cl- + S-(2-Chloroacetyl)glutathione  (cytosol_0)
   Genes: kb|g.27461.CDS.1761

3. 2 S glutathionylacetyl chloride glutathione 2 S glutathionylacetyltransferase, EC 2.5.1.18
   GSH + 2-(S-Glutathionyl)acetyl chloride <-> H+ + Cl- + 2-(S-Glutathionyl)acetyl glutathione  (cytosol_0)
   Genes: kb|g.27461.CDS.1761

4. trichloroethene glutathione S 1 2 dichlorovinyltransferase, EC 2.5.1.18
   GSH + TCE <-> H+ + Cl- + DCVG  (cytosol_0)
   Genes: kb|g.27461.CDS.1761

5. 1R glutathionyl 2R hydroxy 1 2 dihydronaphthalene glutathione lyase epoxide forming, EC 2.5.1.18
   GSH + (1S,2R)-Naphthalene epoxide <-> (1R)-Glutathionyl-(2R)-hydroxy-1,2-dihydronaphthalene  (cytosol_0)
   Genes: kb|g.27461.CDS.1761

6. 1 nitro 7 hydroxy 8 glutathionyl 7 8 dihydronaphthalene glutathione lyase epoxide forming, EC 2.5.1.18
   GSH + 1-Nitronaphthalene-7,8-oxide <-> 1-Nitro-7-hydroxy-8-glutathionyl-7,8-dihydronaphthalene  (cytosol_0)
   Genes: kb|g.27461.CDS.1761

7. 1 2 dibromoethane glutathione ethylenetransferase episulfonium forming, EC 2.5.1.18
   GSH + 1,2-Dibromoethane <-> H+ + 2 HBr + Glutathione episulfonium ion  (cytosol_0)
   Genes: kb|g.27461.CDS.1761

8. 2 bromoacetaldehyde glutathione S formylmethyltransferase, EC 2.5.1.18
   GSH + 2-Bromoacetaldehyde <-> H+ + HBr + S-(Formylmethyl)glutathione  (cytosol_0)
   Genes: kb|g.27461.CDS.1761

9. 1 nitro 7 glutathionyl 8 hydroxy 7 8 dihydronaphthalene glutathione lyase epoxide forming, EC 2.5.1.18
   GSH + 1-Nitronaphthalene-7,8-oxide <-> 1-Nitro-7-glutathionyl-8-hydroxy-7,8-dihydronaphthalene  (cytosol_0)
   Genes: kb|g.27461.CDS.1761

10. 1R hydroxy 2R glutathionyl 1 2 dihydronaphthalene glutathione lyase epoxide forming, EC 2.5.1.18
   GSH + (1R,2S)-Naphthalene epoxide <-> (1R)-Hydroxy-(2R)-glutathionyl-1,2-dihydronaphthalene  (cytosol_0)
   Genes: kb|g.27461.CDS.1761

11. 1 nitro 5 hydroxy 6 glutathionyl 5 6 dihydronaphthalene glutathione lyase epoxide forming, EC 2.5.1.18
   GSH + 1-Nitronaphthalene-5,6-oxide <-> 1-Nitro-5-hydroxy-6-glutathionyl-5,6-dihydronaphthalene  (cytosol_0)
   Genes: kb|g.27461.CDS.1761

12. S 2 2 dichloro 1 hydroxyethyl glutathione 2 2 dichloroacetaldehyde lyase glutathione forming, EC 2.5.1.18
   GSH + 2,2-Dichloroacetaldehyde <-> S-(2,2-Dichloro-1-hydroxy)ethyl glutathione  (cytosol_0)
   Genes: kb|g.27461.CDS.1761

13. 1 nitro 5 glutathionyl 6 hydroxy 5 6 dihydronaphthalene glutathione lyase epoxide forming, EC 2.5.1.18
   GSH + 1-Nitronaphthalene-5,6-oxide <-> 1-Nitro-5-glutathionyl-6-hydroxy-5,6-dihydronaphthalene  (cytosol_0)
   Genes: kb|g.27461.CDS.1761

14. 3 4 dihydro 3 hydroxy 4 S glutathionyl bromobenzene glutathione lyase epoxide forming, EC 2.5.1.18
   GSH + Bromobenzene-3,4-oxide <-> 3,4-Dihydro-3-hydroxy-4-S-glutathionyl bromobenzene  (cytosol_0)
   Genes: kb|g.27461.CDS.1761

15. 1S hydroxy 2S glutathionyl 1 2 dihydronaphthalene glutathione lyase epoxide forming, EC 2.5.1.18
   GSH + (1S,2R)-Naphthalene epoxide <-> (1S)-Hydroxy-(2S)-glutathionyl-1,2-dihydronaphthalene  (cytosol_0)
   Genes: kb|g.27461.CDS.1761

16. Trichloroethanol:NAD+ oxidoreductase, EC 1.1.1.1
   NADH + H+ + Chloral hydrate <-> H2O + NAD + Trichloroethanol  (cytosol_0)
   Genes: kb|g.27461.CDS.253 or kb|g.27461.CDS.1802

17. 7 8 dihydro 7 hydroxy 8 S glutathionyl benzoapyrene hydrolase, EC 2.5.1.18
   GSH + Benzo[a]pyrene-7,8-diol <-> H2O + 7,8-Dihydro-7-hydroxy-8-S-glutathionyl-benzo[a]pyrene  (cytosol_0)
   Genes: kb|g.27461.CDS.1761

18. 2 3 dihydro 2 S glutathionyl 3 hydroxy bromobenzene glutathione lyase epoxide forming, EC 2.5.1.18
   GSH + Bromobenzene-2,3-oxide <-> 2,3-Dihydro-2-S-glutathionyl-3-hydroxy bromobenzene  (cytosol_0)
   Genes: kb|g.27461.CDS.1761

19. 4 5 dihydro 4 hydroxy 5 S glutathionyl benzoapyrene glutathione lyase epoxide forming, EC 2.5.1.18
   GSH + Benzo[a]pyrene-4,5-oxide <-> 4,5-Dihydro-4-hydroxy-5-S-glutathionyl-benzo[a]pyrene  (cytosol_0)
   Genes: kb|g.27461.CDS.1761

Subsystem: Metabolism of xenobiotics by cytochrome P450